Cardiolipin Biosynthesis CL(16:0/i-19:0/i-20:0/24:0) (SMP0209112)

Organism: Homo sapiens
Category: Metabolic

Summary
Cardiolipin (CL) is an important component of the inner mitochondrial membrane where it constitutes about 20% of the total lipid composition. It is essential for the optimal function of numerous enzymes that are involved in mitochondrial energy metabolism (Wikipedia). Cardiolipin biosynthesis occurs mainly in the mitochondria, but there also exists an alternative synthesis route for CDP-diacylglycerol that takes place in the endoplasmic reticulum. This second route may supplement this pathway. All membrane-localized enzymes are coloured dark green in the image. First, dihydroxyacetone phosphate (or glycerone phosphate) from glycolysis is used by the cytosolic enzyme glycerol-3-phosphate dehydrogenase [NAD(+)] to synthesize sn-glycerol 3-phosphate. Second, the mitochondrial outer membrane enzyme glycerol-3-phosphate acyltransferase esterifies an acyl-group to the sn-1 position of sn-glycerol 3-phosphate to form 1-acyl-sn-glycerol 3-phosphate (lysophosphatidic acid or LPA). Third, the enzyme 1-acyl-sn-glycerol-3-phosphate acyltransferase converts LPA into phosphatidic acid (PA or 1,2-diacyl-sn-glycerol 3-phosphate) by esterifying an acyl-group to the sn-2 position of the glycerol backbone. PA is then transferred to the inner mitochondrial membrane to continue cardiolipin synthesis. Fourth, magnesium-dependent phosphatidate cytidylyltransferase catalyzes the conversion of PA into CDP-diacylglycerol. Fifth, CDP-diacylglycerol--glycerol-3-phosphate 3-phosphatidyltransferase synthesizes phosphatidylglycerophosphate (PGP). Sixth, phosphatidylglycerophosphatase and protein-tyrosine phosphatase dephosphorylates PGP to form phosphatidylglycerol (PG). Last, cardiolipin synthase catalyzes the synthesis of cardiolipin by transferring a phosphatidyl group from a second CDP-diacylglycerol to PG. It requires a divalent metal cation cofactor.

References
PMID 16678169, PMID 21173190, PMID 22409430, PMID 16460752, PMID 24549054, PMID 7772607, PMID 14702039, PMID 17974005